Caprolactam degradation - Enterobacter sp. HK169
KEGG pathway enhk00930
Organism: Enterobacter sp. HK169 (Prokaryotes > Bacteria > Enterobacteria > Enterobacter)
The steps and any description are KEGG's general ones. This genome's genes are matched to them by orthology.
Only part of this genome's gene assignments is listed here.
Class: Metabolism > Xenobiotics biodegradation and metabolism

Reactions
* 5-Carboxy-2-pentenoyl-CoA => (3S)-3-Hydroxyadipyl-CoA. 5-Carboxy-2-pentenoyl-CoA + H2O <=> (3S)-3-Hydroxyadipyl-CoA (R06942, EC 4.2.1.17). Catalysed by enoyl-CoA hydratase: paaF_1 (EnteroDNA1_00470); 3-hydroxyacyl-CoA dehydrogenase / enoyl-CoA hydratase / 3-hydroxybutyryl-CoA epimerase: fadJ (EnteroDNA1_01519); 3-hydroxyacyl-CoA dehydrogenase / enoyl-CoA hydratase / 3-hydroxybutyryl-CoA epimerase / enoyl-CoA isomerase: fadB (EnteroDNA1_02562).
* (3S)-3-Hydroxyadipyl-CoA => 3-Oxoadipyl-CoA. (3S)-3-Hydroxyadipyl-CoA + NAD+ <=> 3-Oxoadipyl-CoA + NADH + H+ (R06941, EC 1.1.1.35). Catalysed by 3-hydroxyacyl-CoA dehydrogenase / enoyl-CoA hydratase / 3-hydroxybutyryl-CoA epimerase: fadJ; 3-hydroxyacyl-CoA dehydrogenase / enoyl-CoA hydratase / 3-hydroxybutyryl-CoA epimerase / enoyl-CoA isomerase: fadB.
